Tyrosine metabolism in Bacteroides fragilis CL05T00C42
Subsystem of AGORA2 Bacteroides fragilis CL05T00C42, a genome-scale metabolic model of Bacteroides fragilis CL05T00C42, version 2.01. It holds 12 reactions and 33 genes.

1. 3, 4-Dihydroxyphenylethyleneglycol:NAD+ Oxidoreductase (34DHOXPEGOX), EC 1.1.1.1
   3,4-Dihydroxymandelaldehyde + proton + Nicotinamide adenine dinucleotide - reduced <-> 3,4-Dihydroxyphenylethyleneglycol + Nicotinamide adenine dinucleotide  (cytosol)
   Genes: HMPREF1079_RS17695 or WP_005800851.1 or WP_005788268.1 or HMPREF1079_RS17690

2. 2-hydroxyhepta-2,4-diene-1,7-dioate isomerase (HHDDI), EC 4.1.1.68
   2-Hydroxyhepta-2-4-dienedioate <-> 2-Oxohept-3-ene-1,7-dioate  (cytosol)
   Genes: WP_005799130.1

3. Arogenate dehydrogenase (NAD+) (L_AROND), EC 1.3.1.43
   L-Arogenate + Nicotinamide adenine dinucleotide <-> Carbon dioxide + Nicotinamide adenine dinucleotide - reduced + L-tyrosine  (cytosol)
   Genes: 997880.3.3061_24.peg

4. 2-iminoacetate synthase (2IMZS)
   S-Adenosyl-L-methionine + Nicotinamide adenine dinucleotide phosphate - reduced + L-tyrosine <-> 5-Deoxyadenosine + proton + Iminoglycine + L-methionine + Nicotinamide adenine dinucleotide phosphate + p-Cresol  (cytosol)
   Genes: 997880.3.4324.peg

5. Tyrosine Transaminase (TYRTA), EC 2.6.1.1, 2.6.1.5, 2.6.1.57, 2.6.1.9
   2-Oxoglutarate + L-tyrosine <-> 3-(4-hydroxyphenyl)pyruvate + L-glutamate  (cytosol)
   Genes: 997880.3.1441_21.peg or 997880.3.15_21.peg or 997880.3.2232_21.peg or 997880.3.2596_20.peg or 997880.3.3059_21_16.peg or 997880.3.3059_21_16.peg or 997880.3.624_21.peg

6. indolepyruvate ferredoxin oxidoreductase (hydroxyphenylpyvurate) (IOR3), EC 1.2.7.8
   3-(4-hydroxyphenyl)pyruvate + Coenzyme A + Oxidized ferredoxin + proton <-> Carbon dioxide + Reduced ferredoxin + 4-Hydroxyphenylacetyl-CoA  (cytosol)

7. phenylacetate-CoA ligase (hydroxyphenylacetate) (PACCOAL2r), EC 6.2.1.-
   4-hydroxyphenylacetate + ATP + Coenzyme A <-> AMP + 4-Hydroxyphenylacetyl-CoA + Diphosphate  (cytosol)

8. 3-Maleylpyruvate cis-trans-isomerase (MPTI)
   Maleylpyruvate <-> 3-Fumarylpyruvate  (cytosol)
   Genes: WP_005803854.1 or WP_005791853.1 or WP_005801192.1 or WP_005787219.1 or HMPREF1079_RS02330 or WP_005804244.1 or WP_005791914.1 or WP_005790721.1

9. prephenate dehydrogenase (PPND), EC 1.3.1.12
   Nicotinamide adenine dinucleotide + Prephenate -> 3-(4-hydroxyphenyl)pyruvate + Carbon dioxide + Nicotinamide adenine dinucleotide - reduced  (cytosol)
   Genes: 997880.3.3061_24.peg

10. PrephenateNADP+ oxidoreductase(decarboxylating) (PPND2), EC 1.3.1.13
   Nicotinamide adenine dinucleotide phosphate + Prephenate -> 3-(4-hydroxyphenyl)pyruvate + Carbon dioxide + Nicotinamide adenine dinucleotide phosphate - reduced  (cytosol)
   Genes: HMPREF1079_RS10685

11. ATP:[protein]-L-tyrosine O-phosphotransferase (receptor-type) (PTPT)
   ATP + proton + Protein tyrosine <-> Protein Tyrosine Phosphate + ADP  (cytosol)
   Genes: WP_005786905.1 or WP_005800127.1 or WP_005800936.1 or WP_005798353.1 or WP_005801926.1 or WP_005802755.1 or WP_005801135.1 or WP_017141727.1 or WP_005791903.1 or WP_005784497.1

12. Catechol O-Methyltransferase (RE2124C), EC 2.1.1.6
   S-Adenosyl-L-methionine + Tyramine -> N-methyltyraminium + S-Adenosyl-L-homocysteine + proton  (cytosol)
   Genes: HMPREF1079_RS03535